Pathway: Arginine biosynthesis - Corynebacterium pseudotuberculosis 1002
KEGG pathway cpk00220
Organism: Corynebacterium pseudotuberculosis 1002 (Prokaryotes > Bacteria > Actinomycetota > Corynebacterium)
Projected from a reference pathway through KEGG orthologs, so not all of it need apply to this organism.
Class: Metabolism > Amino acid metabolism

## Ornithine biosynthesis, glutamate => ornithine (module M00028, complete in this genome)
Step 1: L-Glutamate => N-Acetyl-L-glutamate. Acetyl-CoA + L-Glutamate <=> CoA + N-Acetyl-L-glutamate (R00259, EC 2.3.1.1). Catalysed by glutamate N-acetyltransferase / amino-acid N-acetyltransferase: argJ (CP1002_08365); N-acetylglutamate synthase: CP1002_03920.
Step 2: N-Acetyl-L-glutamate => N-Acetyl-L-glutamate 5-phosphate. ATP + N-Acetyl-L-glutamate <=> ADP + N-Acetyl-L-glutamate 5-phosphate (R02649, EC 2.7.2.8). Catalysed by acetylglutamate kinase: argB (CP1002_08360).
Step 3: N-Acetyl-L-glutamate 5-phosphate => N-Acetyl-L-glutamate 5-semialdehyde. N-Acetyl-L-glutamate 5-semialdehyde + Orthophosphate + NADP+ <=> N-Acetyl-L-glutamate 5-phosphate + NADPH + H+ (R03443, EC 1.2.1.38). Catalysed by N-acetyl-gamma-glutamyl-phosphate reductase: CP1002_08370.
Step 4: N-Acetyl-L-glutamate 5-semialdehyde => N-Acetylornithine. N-Acetylornithine + 2-Oxoglutarate <=> N-Acetyl-L-glutamate 5-semialdehyde + L-Glutamate (R02283, EC 2.6.1.11). Catalysed by acetylornithine/N-succinyldiaminopimelate aminotransferase: CP1002_08355.
Step 5: N-Acetylornithine <=> L-Ornithine. N-Acetylornithine + L-Glutamate <=> L-Ornithine + N-Acetyl-L-glutamate (R02282, EC 2.3.1.35). Catalysed by glutamate N-acetyltransferase / amino-acid N-acetyltransferase: argJ.

## Arginine biosynthesis, ornithine => arginine (module M00844, complete in this genome)
Step 1: Carbamoyl phosphate + L-Ornithine => L-Citrulline. Carbamoyl phosphate + L-Ornithine <=> Orthophosphate + L-Citrulline (R01398, EC 2.1.3.3). Catalysed by ornithine carbamoyltransferase: argF (CP1002_08350).
Step 2: L-Citrulline + L-Aspartate => N-(L-Arginino)succinate. ATP + L-Citrulline + L-Aspartate <=> AMP + Diphosphate + N-(L-Arginino)succinate (R01954, EC 6.3.4.5). Catalysed by argininosuccinate synthase: CP1002_08340.
Step 3: N-(L-Arginino)succinate => L-Arginine + Fumarate. N-(L-Arginino)succinate <=> Fumarate + L-Arginine (R01086, EC 4.3.2.1). Catalysed by argininosuccinate lyase: argH (CP1002_08335).

## Ornithine-ammonia cycle (module M00978, partly present)
Step 1: Ammonia => L-Glutamine. ATP + L-Glutamate + Ammonia <=> ADP + Orthophosphate + L-Glutamine (R00253, EC 6.3.1.2). Catalysed by glutamine synthetase: CP1002_05680, glnA (CP1002_05865).
Step 2: L-Glutamine => Carbamoyl phosphate. 2 ATP + L-Glutamine + HCO3- + H2O <=> 2 ADP + Orthophosphate + L-Glutamate + Carbamoyl phosphate (R00575, EC 6.3.5.5). Catalysed by carbamoyl-phosphate synthase large subunit: carB (CP1002_07450); carbamoyl-phosphate synthase small subunit: carA (CP1002_07445).
Step 3: Carbamoyl phosphate => L-Citrulline. Reaction R01398 (argF), as in step 1 of module M00844.
Step 4: L-Citrulline => N-(L-Arginino)succinate. Reaction R01954 (CP1002_08340), as in step 2 of module M00844.
Step 5: N-(L-Arginino)succinate => L-Arginine. Reaction R01086 (argH), as in step 3 of module M00844.
Step 6: L-Arginine => CO2 + Ammonia. Reaction R13308. No gene is listed for this step.

## Further reactions
  L-Glutamate <=> Ammonia. L-Glutamate + NADP+ + H2O <=> 2-Oxoglutarate + Ammonia + NADPH + H+ (R00248, EC 1.4.1.4). Catalysed by glutamate dehydrogenase (NADP+): CP1002_06380.
  L-Glutamine => Ammonia. L-Glutamine + H2O <=> L-Glutamate + Ammonia (R00256, EC 3.5.1.2, 6.3.5.5). Catalysed by carbamoyl-phosphate synthase large subunit: carB; carbamoyl-phosphate synthase small subunit: carA; phosphoribosylformylglycinamidine synthase subunit PurQ / glutaminase: purQ (CP1002_04390).
  Urea => Ammonia + HCO3-. Urea + 2 H2O <=> HCO3- + 2 Ammonia (R13420, EC 3.5.1.5). Catalysed by urease subunit alpha: ureC (CP1002_03450); urease subunit beta: CP1002_03445; urease subunit gamma: CP1002_03440.
  2-Oxoglutarate => L-Glutamate. L-Alanine + 2-Oxoglutarate <=> Pyruvate + L-Glutamate (R00258, EC 2.6.1.2). Catalysed by alanine-synthesizing transaminase: CP1002_03425.

## Modules complete in this genome
  Ornithine biosynthesis, glutamate => ornithine (M00028)
  Arginine biosynthesis, ornithine => arginine (M00844)
